Path2Models BMID000000142501: Pyrimidine metabolism
Organism: Chlamydia trachomatis serovar G (strain G/11074)
45 reactions and 36 genes.
The model assigns no subsystems; reactions are grouped by the KEGG pathway of their KEGG reaction, so a group may be only a fragment of its pathway. Arrows are two-way because the pipeline did not curate directions.

reaction | equation | compartment | EC | gene rule | PMID
MNXR56029_i: ATP:UMP phosphotransferase | UDP + ADP <-> ATP + UMP(2-) | intracellular | 2.7.4.14, 2.7.4.22, 2.7.4.25, 2.7.4.4 | G11074_03580 or G11074_02365 or MetaCyc_GJU4_479_MONOMER or MetaCyc_GJU4_717_MONOMER | -
MNXR3875_i: Uridine 5'-monophosphate phosphohydrolase | H2O + UMP(2-) <-> uridine + phosphate | intracellular | 3.1.3.1, 3.1.3.2, 3.1.3.25, 3.1.3.31, 3.1.3.5, 3.1.4.16 | G11074_01120 | -
MNXR56043_i: GTP:uridine 5'-phosphotransferase | H(+) + uridine + GTP <-> H(+) + GDP(2-) + UMP(2-) | intracellular | 2.7.1.48 | - | -
MNXR55181_i: GTP:cytidine 5'-phosphotransferase | H(+) + cytidine + GTP <-> H(+) + GDP(2-) + CMP | intracellular | 2.7.1.-, 2.7.1.48 | - | -
MNXR3903_i: Uridine triphosphate pyrophosphohydrolase | H(+) + diphosphate(3-) + UMP(2-) <-> UTP (3-) + H2O | intracellular | 3.1.3.31, 3.1.4.1, 3.6.1.19, 3.6.1.23, 3.6.1.8, 3.6.1.9 | G11074_03180 | -
MNXR59158_i: UTP:RNA uridylyltransferase | diphosphate(3-) + A 3'-phosphopolynucleotide <-> UTP (3-) + A 3'-phosphopolynucleotide | intracellular | 2.7.7.48, 2.7.7.52, 2.7.7.6 | G11074_01605 or G11074_01610 or G11074_02670 | -
MNXR59153_i: polyribonucleotide:phosphate uridylyltransferase | UDP + A 3'-phosphopolynucleotide <-> A 3'-phosphopolynucleotide + phosphate | intracellular | 2.7.7.8 | G11074_04475 | -
MNXR59157_i: CTP:RNA cytidylyltransferase (DNA-directed) | A 3'-phosphopolynucleotide + CTP(3-) <-> diphosphate(3-) + A 3'-phosphopolynucleotide | intracellular | 2.7.7.48, 2.7.7.6 | G11074_01605 or G11074_01610 or G11074_02670 | -
MNXR59155_i: polyribonucleotide:phosphate cytidylyltransferase | CDP + A 3'-phosphopolynucleotide <-> A 3'-phosphopolynucleotide + phosphate | intracellular | 2.7.7.8 | G11074_04475 | -
MNXR14584_i: Deoxycytidine triphosphate:DNA deoxynucleotidyltransferase (DNA-directed) | diphosphate(3-) + DNA <-> dCTP(3-) + DNA | intracellular | 2.7.7.7 | G11074_00250 or G11074_00395 or G11074_00965 or G11074_01340 or G11074_01715 or G11074_02590 or G11074_02815 or G11074_02860 | -
MNXR55764_i: ATP:dCDP phosphotransferase | H(+) + ATP + dCDP <-> dCTP(3-) + ADP | intracellular | 2.7.4.6 | G11074_02635 or MetaCyc_GJU4_531_MONOMER | -
MNXR1475_i: dCTP aminohydrolase | H(+) + H2O + dCTP(3-) <-> NH4(+) + dUTP(3-) | intracellular | 3.5.4.13, 3.5.4.14 | G11074_00205 or MetaCyc_GJU4_41_MONOMER | -
MNXR1816_i: dUTP nucleotidohydrolase | H2O + dUTP(3-) <-> H(+) + diphosphate(3-) + dUMP | intracellular | 3.6.1.19, 3.6.1.23 | G11074_01500 or G11074_03180 or MetaCyc_GJU4_306_MONOMER | -
MNXR56041_i: ATP:dUMP phosphotransferase | dUDP + ADP <-> dUMP + ATP | intracellular | 2.7.4.14, 2.7.4.22, 2.7.4.25, 2.7.4.4, 2.7.4.9, 2.7.4.- | G11074_00970 | -
MNXR5095_i: 5,10-Methylenetetrahydrofolate:dUMP C-methyltransferase | (6R)-5,10-methylenetetrahydrofolate + dUMP <-> dTMP + dihydrofolate(2-) | intracellular | 2.1.1.45 | MetaCyc_GJU4_645_MONOMER | -
MNXR55303_i: ATP:dTMP phosphotransferase | dTDP + ADP <-> dTMP + ATP | intracellular | 2.7.4.12, 2.7.4.9 | G11074_00970 or MetaCyc_GJU4_197_MONOMER | -
MNXR3878_i: Thymidylate 5'-phosphohydrolase | H2O + dTMP <-> thymidine + phosphate | intracellular | 3.1.3.35, 3.1.3.5 | G11074_01120 | -
MNXR5091_i: ATP:thymidine 5'-phosphotransferase | H(+) + dTMP + ADP <-> ATP + thymidine | intracellular | 2.7.1.21 | - | -
MNXR5093_i: thymidine:phosphate deoxy-alpha-D-ribosyltransferase | thymidine + phosphate <-> thymine + 2-deoxy-alpha-D-ribose 1-phosphate(2-) | intracellular | 2.4.2.2, 2.4.2.4 | - | -
MNXR14585_i: deoxythymidine triphosphate:DNA deoxynucleotidyltransferase (DNA-directed) | diphosphate(3-) + DNA <-> dTTP(3-) + DNA | intracellular | 2.7.7.7 | G11074_00250 or G11074_00395 or G11074_00965 or G11074_01340 or G11074_01715 or G11074_02590 or G11074_02815 or G11074_02860 | -
MNXR55761_i: ATP:dTDP phosphotransferase | H(+) + dTDP + ATP <-> dTTP(3-) + ADP | intracellular | 2.7.4.6 | G11074_02635 or MetaCyc_GJU4_531_MONOMER | -
MNXR56037_i: UMP:diphosphate phospho-alpha-D-ribosyltransferase | uracil + 5-phosphoribosyl diphosphate <-> diphosphate(3-) + UMP(2-) | intracellular | 2.4.2.9 | - | -
MNXR5306_i: ATP:uridine 5'-phosphotransferase | H(+) + ADP + UMP(2-) <-> uridine + ATP | intracellular | 2.7.1.48 | - | -
MNXR4548_i: Uridine:phosphate alpha-D-ribosyltransferase | uridine + phosphate <-> uracil + alpha-D-ribose 1-phosphate(2-) | intracellular | 2.4.2.2, 2.4.2.3 | - | -
MNXR1306_i: Cytosine aminohydrolase | H(+) + H2O + cytosine <-> NH4(+) + uracil | intracellular | 3.5.4.1 | MetaCyc_GJU4_899_MONOMER | -
MNXR1476_i: CTP aminohydrolase | H(+) + H2O + CTP(3-) <-> UTP (3-) + NH4(+) | intracellular | 3.5.4.13 | G11074_00205 | -
MNXR1317_i: UTP:ammonia ligase (ADP-forming) | 2 H(+) + CTP(3-) + ADP + phosphate <-> UTP (3-) + NH4(+) + ATP | intracellular | 6.3.4.2 | G11074_00945 | -
MNXR1374_i: Cytidine aminohydrolase | H(+) + H2O + cytidine <-> NH4(+) + uridine | intracellular | 3.5.4.5 | - | -
MNXR55759_i: ATP:UDP phosphotransferase | H(+) + UDP + ATP <-> UTP (3-) + ADP | intracellular | 2.7.4.6 | G11074_02635 or MetaCyc_GJU4_531_MONOMER | -
MNXR32700_i: UTP:L-glutamine amido-ligase (ADP-forming) | 2 H(+) + CTP(3-) + ADP + L-glutamate + phosphate <-> UTP (3-) + H2O + ATP + L-glutamine zwitterion | intracellular | 6.3.4.2 | G11074_00945 or MetaCyc_GJU4_192_MONOMER | -
MNXR55756_i: UTP phosphohydrolase | H(+) + H(+) + UDP + phosphate <-> UTP (3-) + H2O | intracellular | 3.1.3.31, 3.1.3.8, 3.6.1.15, 3.6.1.28, 3.6.1.3, 3.6.1.39, 3.6.1.5, 3.6.1.6, 3.6.1.9, 3.6.3.44, 3.6.4.1, 3.6.4.12, 3.6.4.13, 3.6.4.2, 3.6.4.8, 3.6.4.9 | - | -
MNXR55754_i: UDP phosphohydrolase | UDP + H2O <-> H(+) + UMP(2-) + phosphate | intracellular | 3.1.3.31, 3.6.1.15, 3.6.1.22, 3.6.1.42, 3.6.1.5, 3.6.1.6, 3.6.1.9, 3.6.4.9 | - | -
MNXR55763_i: ATP:dUDP phosphotransferase | H(+) + ATP + dUDP <-> dUTP(3-) + ADP | intracellular | 2.7.4.6 | G11074_02635 or MetaCyc_GJU4_531_MONOMER | -
MNXR3877_i: Cytidine-5'-monophosphate phosphohydrolase | H2O + CMP <-> cytidine + phosphate | intracellular | 3.1.3.1, 3.1.3.2, 3.1.3.5 | G11074_01120 | -
MNXR1376_i: ATP:cytidine 5'-phosphotransferase | H(+) + CMP + ADP <-> ATP + cytidine | intracellular | 2.7.1.-, 2.7.1.48, 2.7.1.76 | - | -
MNXR55892_i: 2'-Deoxyuridine 5'-diphosphate:oxidized-thioredoxin 2'-oxidoreductase | thioredoxin + UDP <-> thioredoxin disulfide + H2O + dUDP | intracellular | 1.17.4.1 | G11074_04390 or G11074_04395 or MetaCyc_GJU4_880_MONOMER or MetaCyc_GJU4_881_MONOMER | -
MNXR5117_i: NADPH:oxidized-thioredoxin oxidoreductase | H(+) + thioredoxin disulfide + NADPH <-> thioredoxin + NADP(+) | intracellular | 1.6.4.5, 1.8.1.9 | G11074_00510 or MetaCyc_GJU4_103_MONOMER | -
MNXR55890_i: 2'-Deoxycytidine diphosphate:oxidized-thioredoxin 2'-oxidoreductase | thioredoxin + CDP <-> thioredoxin disulfide + H2O + dCDP | intracellular | 1.17.4.1 | G11074_04390 or G11074_04395 or MetaCyc_GJU4_880_MONOMER or MetaCyc_GJU4_881_MONOMER | -
MNXR55188_i: ATP:dCMP phosphotransferase | dCDP + ADP <-> dCMP(2-) + ATP | intracellular | 2.7.4.14, 2.7.4.25, 2.7.4.- | G11074_02365 or MetaCyc_GJU4_479_MONOMER | -
MNXR3876_i: 2'-Deoxycytidine 5'-monophosphate phosphohydrolase | H2O + dCMP(2-) <-> 2'-deoxycytidine + phosphate | intracellular | 3.1.3.-, 3.1.3.5 | G11074_01120 | -
MNXR55753_i: dCDP nucleotidohydrolase | H2O + dCDP <-> H(+) + dCMP(2-) + phosphate | intracellular | 3.6.1.12, 3.6.1.15, 3.6.1.19, 3.6.1.6, 3.6.1.9 | G11074_02365 | -
MNXR55760_i: ATP:CDP phosphotransferase | H(+) + CDP + ATP <-> CTP(3-) + ADP | intracellular | 2.7.4.3, 2.7.4.6 | G11074_02635 or MetaCyc_GJU4_531_MONOMER | -
MNXR55788_i: CTP phosphohydrolase | H2O + CTP(3-) <-> H(+) + CDP + phosphate | intracellular | 3.1.3.2, 3.1.3.8, 3.1.4.16, 3.1.4.37, 3.6.1.15, 3.6.1.28, 3.6.1.3, 3.6.1.5, 3.6.1.6, 3.6.1.9, 3.6.3.44, 3.6.4.1, 3.6.4.12, 3.6.4.13, 3.6.4.2, 3.6.4.8, 3.6.4.9 | - | -
MNXR55182_i: ATP:CMP phosphotransferase | CDP + ADP <-> ATP + CMP | intracellular | 2.7.4.14, 2.7.4.25, 2.7.4.3 | G11074_02365 or MetaCyc_GJU4_479_MONOMER | -
MNXR59079_i: CDP phosphohydrolase | H2O + CDP <-> H(+) + CMP + phosphate | intracellular | 3.1.3.2, 3.1.3.31, 3.1.4.16, 3.1.4.37, 3.6.1.15, 3.6.1.5, 3.6.1.6, 3.6.1.9, 3.6.4.9 | - | -

Genes: G11074_04390, G11074_04395, MetaCyc_GJU4_880_MONOMER, MetaCyc_GJU4_881_MONOMER, G11074_03580, G11074_02365, MetaCyc_GJU4_479_MONOMER, MetaCyc_GJU4_717_MONOMER, G11074_04475, G11074_01605, G11074_01610, G11074_02670, G11074_02635, MetaCyc_GJU4_531_MONOMER, G11074_00205, G11074_00945, MetaCyc_GJU4_192_MONOMER, G11074_01120, G11074_00510, MetaCyc_GJU4_103_MONOMER, MetaCyc_GJU4_41_MONOMER, G11074_00250, G11074_00395, G11074_00965, G11074_01340, G11074_01715, G11074_02590, G11074_02815, G11074_02860, G11074_01500, G11074_03180, MetaCyc_GJU4_306_MONOMER, G11074_00970, MetaCyc_GJU4_197_MONOMER, MetaCyc_GJU4_899_MONOMER, MetaCyc_GJU4_645_MONOMER